Methionine and cysteine metabolism in Staphylococcus aureus M0350
Subsystem of AGORA2 Staphylococcus aureus M0350, a genome-scale metabolic model of Staphylococcus aureus M0350, version 2.01. It holds 19 reactions and 20 genes.

- 5 Methyltetrahydropteroyltri L glutamate + S-Adenosyl-L-homocysteine + H+ <=> S-Adenosyl-L-methionine + Tetrahydropteroyltri L glutamate in the cytosol. Methyltransferase (EC 2.1.1.-), encoded by UGU_RS08675. MetaNetX MNXR29256.
- S-Adenosyl-L-homocysteine + H2O <=> Adenine + S-Ribosyl-L-homocysteine in the cytosol. S-adenosylhomocysteine nucleosidase reversible (EC 3.2.2.9), encoded by UGU_RS14940 and UGU_RS14940. MetaNetX MNXR579.
- S-Ribosyl-L-homocysteine => 4,5-dihydroxy-2,3-pentanedione + L-homocysteine in the cytosol. S-ribosylhomocysteine cleavage enzyme (EC 4.4.1.21), encoded by UGU_RS17750. MetaNetX MNXR4623.
- L-homocysteine + L-serine => L-cystathionine + H2O in the cytosol. Cystathionine Beta-Synthase (EC 4.2.1.22), encoded by 1158523.3.1044_5.peg or 1158523.3.990_8.peg. Rhea 10115; KEGG R01290; MetaNetX MNXR97019.
- L-cystathionine + H2O => 2-Oxobutanoate + L-cysteine + Ammonium in the cytosol. Cystathionine G-Lyase (EC 4.4.1.1), encoded by UGU_RS09055. Rhea 14008; KEGG R01001; MetaNetX MNXR97012.
- H2O + O-Succinyl-L-homoserine <=> 2-Oxobutanoate + H+ + Ammonium + Succinate in the cytosol. O-succinylhomoserine lyase (elimination), reversible (EC 4.2.99.9), encoded by UGU_RS08690. MetaNetX MNXR84197.
- L-cysteine + O-Succinyl-L-homoserine <=> L-cystathionine + H+ + Succinate in the cytosol. O-succinylhomoserine lyase reversible (EC 4.2.99.9), encoded by UGU_RS08690. MetaNetX MNXR15065.
- L-cystathionine + H2O => L-homocysteine + Ammonium + Pyruvate in the cytosol. cystathionine b-lyase (EC 4.4.1.8), encoded by UGU_RS08685. MetaNetX MNXR93712.
- 5-Methyltetrahydrofolate + L-homocysteine => H+ + L-methionine + 5,6,7,8-Tetrahydrofolate in the cytosol. Methionine Synthase (EC 2.1.1.13), no gene assigned. Rhea 11175; KEGG R00946; MetaNetX MNXR101481.
- ATP + H2O + L-methionine => S-Adenosyl-L-methionine + phosphate + Diphosphate in the cytosol. Methionine Adenosyltransferase (EC 2.5.1.6), encoded by UGU_RS15845. Rhea 21083; KEGG R00177; MetaNetX MNXR101407.
- L-Methionine Sulfoxide + Reduced thioredoxin <=> H2O + L-methionine + Oxidized thioredoxin in the cytosol. L-methionine-S-oxide reductase, reversible (EC 1.8.4.13, 1.8.4.14), encoded by UGU_RS06725 or UGU_RS13780. MetaNetX MNXR83306.
- O-Acetyl-L-serine + Reduced thioredoxin + thiosulfate(2-) <=> Acetate + L-cysteine + H+ + Sulfite + Oxidized thioredoxin in the cytosol. cysteine synthase (Thiosulfate) (EC 2.5.1.47), encoded by UGU_RS09330 or UGU_RS07500. MetaNetX MNXR82091.
- L-cysteine + H2O => Hydrogen sulfide + Ammonium + Pyruvate in the cytosol. Cysteine Desulfhydrase (EC 4.4.1.1), encoded by UGU_RS09055 or UGU_RS08685. MetaNetX MNXR82085.
- O-Acetyl-L-serine + Hydrogen sulfide => Acetate + L-cysteine + H+ in the cytosol. cysteine synthase (EC 2.5.1.47), encoded by 1158523.3.1044_5.peg or 1158523.3.990_8.peg. MetaNetX MNXR30965.
- O-Acetyl-L-homoserine + L-cysteine => Acetate + L-cystathionine + H+ in the cytosol. O-Acetyl-L-homoserine succinate-lyase (adding cysteine) (EC 2.5.1.48), encoded by 1158523.3.915.peg. MetaNetX MNXR79604.
- 5 Methyltetrahydropteroyltri L glutamate + L-homocysteine => L-methionine + Tetrahydropteroyltri L glutamate in the cytosol. 5 methyltetrahydropteroyltriglutamate homocysteine S methyltransferase (EC 2.1.1.14), encoded by 1158523.3.912_18.peg. MetaNetX MNXR7613.
- Acetyl-CoA + L-homoserine <=> O-Acetyl-L-homoserine + CoA in the cytosol. homoserine O-trans-acetylase (EC 2.3.1.31), encoded by 1158523.3.575.peg. MetaNetX MNXR3046.
- Acetyl-CoA + L-serine => O-Acetyl-L-serine + CoA in the cytosol. Serine acetyltransferase (EC 2.3.1.30), encoded by 1158523.3.1060_1.peg or 1158523.3.1900_3.peg. MetaNetX MNXR4808.
- L-serine => Ammonium + Pyruvate in the cytosol. L-Serine Ammonia-Lyase Ec:4.3.1.17, encoded by UGU_RS06085 and UGU_RS06080. MetaNetX MNXR84190.